AGORA2 Enterococcus faecium PC4 1: Propanoate metabolism
Organism: Enterococcus faecium PC4 1
9 reactions and 15 genes.

1. 2-Hydroxybutyrate:NAD+ Oxidoreductase (2HBO), EC 1.1.1.27
   2-Hydroxybutyrate + Nicotinamide adenine dinucleotide ⇌ 2-Oxobutanoate + proton + Nicotinamide adenine dinucleotide - reduced  (cytosol)
   Genes: CUO_RS12620 or WP_002309279.1 or CUO_RS05935 or E6A31_RS12500 [WP_002287399.1]

2. 2-Oxobutanoate formate lyase (OBTFL), EC 2.3.1.54
   2-Oxobutanoate + Coenzyme A → Formate + Propanoyl-CoA  (cytosol)
   Genes: CUO_RS04830

3. Phosphate acetyltransferase (PTA2), EC 2.3.1.8
   hydrogenphosphate + Propanoyl-CoA → Coenzyme A + Propanoyl phosphate  (cytosol)
   Genes: WP_002312157.1 or CUO_RS05105

4. Propionate kinase (PPAKr), EC 2.7.2.1
   ADP + Propanoyl phosphate ⇌ ATP + Propionate  (cytosol)
   Genes: CUO_RS11825 or WP_002309945.1

5. S 2 Methyl 3 oxopropanoyl CoA pyruvate carboxyltransferase (PYRCT)
   (S)-methylmalonyl-CoA(5-) + Pyruvate ⇌ Oxaloacetate + Propanoyl-CoA  (cytosol)
   Genes: CUO_RS06075 or WP_002309323.1

6. Malonyl CoA pyruvate carboxytransferase (MALCOAPYRCT)
   Malonyl-CoA + Pyruvate ⇌ Acetyl-CoA + Oxaloacetate  (cytosol)
   Genes: CUO_RS06075 or WP_002309323.1

7. Acetoacetyl Coenzyme A:Acetate Coa-Transferase (AACOAT), EC 6.2.1.16
   Acetoacetate + ATP + Coenzyme A → Acetoacetyl-CoA + AMP + Diphosphate  (cytosol)
   Genes: CUO_RS04230 and unknown gene

8. ATP:branched-chain-fatty-acid 1-phosphotransferase (BFAPT)
   ATP + proton + Isobutyrate, 2-Methylpropanoate ⇌ 2-Methylpropanoyl phosphate + ADP  (cytosol)
   Genes: WP_050375919.1

9. 3-Oxopropanoate:NADP+ oxidoreductase (decarboxylating, CoA-acetylating) (MMSAD5)
   Coenzyme A + 3-oxopropanoate + Nicotinamide adenine dinucleotide phosphate ⇌ proton + Malonyl-CoA + Nicotinamide adenine dinucleotide phosphate - reduced  (cytosol)
   Genes: WP_002320183.1 or CUO_RS08445

Genes: CUO_RS12620, WP_002309279.1, CUO_RS05935, E6A31_RS12500, CUO_RS04230, WP_050375919.1, CUO_RS06075, WP_002309323.1, WP_002320183.1, CUO_RS08445, CUO_RS04830, CUO_RS11825, WP_002309945.1, WP_002312157.1, CUO_RS05105